One subsystem of iKS1317_legacy (sulheim/iKS1317), a genome-scale metabolic model of Streptomyces coelicolor A3(2): 4 reactions and 3 genes.
The model file names no subsystems; reactions are grouped by the subsystem or pathway that their identifiers have in BiGG, VMH, KEGG or MetaCyc, so a group may be only a fragment of its pathway.

- 1-O-(2-Amino-2-deoxy-alpha-D-glucopyranosyl)-1D-myo-inositol + ATP + L-Cysteine => Diphosphate + 2 H+ + AMP + 1-O-[2-(L-Cysteinamido)-2-deoxy-alpha-D-glucopyranosyl]-1D-myo-inositol in the cytoplasm. cys-1L-myo-inositol 2-deoxy-D-glucopyranoside synthase, encoded by SCO1663.
- Nicotinamide adenine dinucleotide phosphate + 2 mycothiol (reduced) <=> H+ + Nicotinamide adenine dinucleotide phosphate - reduced + Mycothione in the cytoplasm. mycothiol reductase (nadp dependent), no gene assigned.
- Hydrogen peroxide + Methanol => Formaldehyde + 2 H2O in the cytoplasm. Peroxidase (multiple substrates) (EC 1.11.1.21, 1.11.1.6, 1.11.1.7), encoded by SCO0560.
- Nicotinamide adenine dinucleotide + H2O + Formaldehyde => 2 H+ + Formate + Nicotinamide adenine dinucleotide - reduced in the cytoplasm. aldehyde dehydrogenase (formaldehyde, NAD) (EC 1.2.1.46), encoded by SCO4055.

Genes: SCO4055, SCO1663, SCO0560

Subsystem: Redox Metabolism